L-methionine biosynthesis II (plants) in Lachnobacterium bovis C6A12
Subsystem of Lachnobacterium_bovis_C6A12_[LacbovC6A12_FD]-draft (thh32/MiMiC2), a genome-scale metabolic model of Lachnobacterium bovis C6A12. It holds 20 reactions and 6 genes.

reaction | equation | compartment | EC | gene rule | PMID
rxn01735_c0: L-Cystine L-Cysteine-lyase (deaminating) | H2O + L-Cystine <=> Pyruvate + NH3 + Thiocysteine | cytosol | 4.4.1.1, 4.2.1.15 | scaffold00004_4222_5481 or scaffold00005_140990_142069 or scaffold00005_142171_143316 | -
rxn02246_c0: O3-Acetyl-L-serine acetate-lyase (adding hydrogen sulfide) | O-Acetyl-L-serine + H2S2O3 <=> H+ + Acetate + S-sulfocysteine | cytosol | 2.5.1.48 | scaffold00004_4207_5475 or scaffold00005_140990_142069 | -
rxn02302_c0: O-Acetyl-L-homoserine succinate-lyase (adding cysteine) | O-Acetyl-L-homoserine + L-Cysteine <=> H+ + Acetate + Cystathionine | cytosol | 2.5.1.48 | scaffold00004_4207_5475 or scaffold00005_140990_142069 | -
rxn03382_c0: O-Acetylhomoserine succinate-lyase (adding cysteine) | Selenocysteine + O-Acetylhomoserine <=> H+ + Acetate + Selenocystathionine | cytosol | 2.5.1.48 | scaffold00004_4207_5475 or scaffold00005_140990_142069 | -
rxn03379_c0: Selenocystathionine L-homocysteine-lyase (deaminating) | H2O + Selenocystathionine => Pyruvate + NH3 + Selenohomocysteine | cytosol | 4.4.1.13, 4.4.1.6, 4.4.1.8 | scaffold00005_142171_143316 | -
rxn16206_c0: 5-methyltetrahydropteroyltri-L-glutamate:L-selenohomocysteine Se-methyltransferase | 5-Methyltetrahydropteroyltri-L-glutamate + Selenohomocysteine <=> Tetrahydropteroyltri-L-glutamate + Selenomethionine | cytosol | 2.1.1.13 | scaffold00007_57211_54785 or scaffold00017_721_1812 | -
rxn03383_c0: O4-succinyl-L-homoserine:L-selenocysteine Se-(3-amino-3-carboxypropyl)transferase | Selenocysteine + O-Succinylhomoserine <=> H+ + Succinate + Selenocystathionine | cytosol | 2.5.1.48 | scaffold00004_4207_5475 or scaffold00005_140990_142069 | -
rxn01816_c0: O-Succinyl-L-homoserine succinate-lyase (adding cysteine) | H+ + Succinate + Cystathionine <=> L-Cysteine + O-Succinyl-L-homoserine | cytosol | 2.5.1.48 | scaffold00004_4207_5475 or scaffold00005_140990_142069 | -
rxn00566_c0: L-Cysteine hydrogen-sulfide-lyase (deaminating; pyruvate-forming) | H2O + L-Cysteine => H+ + Pyruvate + NH3 + H2S | cytosol | 4.4.1.1, 4.2.1.15 | scaffold00004_4222_5481 or scaffold00005_140990_142069 or scaffold00005_142171_143316 | -
rxn05957_c0: O4-succinyl-L-homoserine:hydrogen sulfide S-(3-amino-3-carboxypropyl)transferase | H2S + O-Succinyl-L-homoserine <=> Homocysteine + Succinate | cytosol | 2.5.1.48 | scaffold00004_4207_5475 or scaffold00005_140990_142069 | -
rxn09948_c0: O-succinylhomoserine lyase (methanethiol) | MTTL + O-Succinyl-L-homoserine <=> H+ + L-Methionine + Succinate | cytosol | 2.5.1.48 | scaffold00004_4207_5475 or scaffold00005_140990_142069 | -
rxn15395_c0: O-Succinyl-L-homoserine succinate-lyase (adding cysteine) | L-Cysteine + O-Succinyl-L-homoserine <=> H+ + Succinate + (2R)-2-azaniumyl-4-{[(2R)-2-azaniumyl-2-carboxylatoethyl]sulfanyl}butanoate | cytosol | 2.5.1.48 | scaffold00004_4207_5475 or scaffold00005_140990_142069 | -
rxn15166_c0: L-cystathionine L-homocysteine-lyase (deaminating; pyruvate-forming) | H2O + (2R)-2-azaniumyl-4-{[(2R)-2-azaniumyl-2-carboxylatoethyl]sulfanyl}butanoate => Pyruvate + NH3 + Homocysteine | cytosol | 4.4.1.13, 4.4.1.6, 4.4.1.8 | scaffold00005_142171_143316 | -
rxn03052_c0: 5-Methyltetrahydropteroyltri-L-glutamate:L-homocysteine S-methyltransferase | Homocysteine + 5-Methyltetrahydropteroyltri-L-glutamate => L-Methionine + Tetrahydropteroyltri-L-glutamate | cytosol | 2.1.1.14 | scaffold00017_721_1812 | -
rxn00740_c0: O-Succinyl-L-homoserine succinate-lyase (deaminating; 2-oxobutanoate-forming) | H2O + O-Succinyl-L-homoserine => H+ + NH3 + 2-Oxobutyrate + Succinate | cytosol | 2.5.1.48 | scaffold00004_4207_5475 or scaffold00005_140990_142069 | -
rxn06820_c0: O-phosphorylhomoserine:selenocysteine Se-(3-amino-3-carboxypropyl)transferase | Selenocysteine + O-Phosphorylhomoserine <=> Phosphate + H+ + Selenocystathionine | cytosol | 2.5.1.48 | scaffold00004_4207_5475 or scaffold00005_140990_142069 | -
rxn00950_c0: Cystathionine L-homocysteine-lyase (deaminating) | H2O + Cystathionine => Pyruvate + NH3 + Homocysteine | cytosol | 4.4.1.13, 4.4.1.6, 4.4.1.8 | scaffold00005_142171_143316 | -
rxn06282_c0: S-Alkyl-L-cysteine alkylthiol-lyase (deaminating) | H2O + H+ + S-Alkyl-L-cysteine => Pyruvate + NH3 + Alkyl thiol | cytosol | 4.4.1.13, 4.4.1.6, 4.4.1.8 | scaffold00005_142171_143316 | -
rxn06404_c0: RS-CH2-CH(NH3+)COO- thiol-lyase (deaminating) | H2O + H+ + S-Aryl-L-cysteine => Pyruvate + NH3 + RSH | cytosol | 4.4.1.13, 4.4.1.6, 4.4.1.8 | scaffold00005_142171_143316 | -
rxn15500_c0: O-phosphorylhomoserine:selenocysteine Se-(3-amino-3-carboxypropyl)transferase | Selenocysteine + O-Phospho-L-homoserine => Phosphate + Selenocystathionine | cytosol | 2.5.1.48 | scaffold00004_4207_5475 or scaffold00005_140990_142069 | -